Pathway: Metabolic pathways - Blautia hydrogenotrophica (part 4 of 6)
KEGG pathway bhv01100
Organism: Blautia hydrogenotrophica (Prokaryotes > Bacteria > Clostridia > Blautia)
The steps and any description are KEGG's general ones. This genome's genes are matched to them by orthology.

[Molybdenum cofactor biosynthesis, GTP => molybdenum cofactor (module M00880, partly present)]
Step 1: GTP <=> (8S)-3',8-Cyclo-7,8-dihydroguanosine 5'-triphosphate. GTP + S-Adenosyl-L-methionine + Reduced acceptor <=> (8S)-3',8-Cyclo-7,8-dihydroguanosine 5'-triphosphate + 5'-Deoxyadenosine + L-Methionine + Acceptor (R09394, EC 4.1.99.22). Catalysed by GTP 3',8-cyclase: moaA2 (BLHYD_17990).
Step 2: (8S)-3',8-Cyclo-7,8-dihydroguanosine 5'-triphosphate <=> Precursor Z. (8S)-3',8-Cyclo-7,8-dihydroguanosine 5'-triphosphate + H2O <=> Precursor Z + Diphosphate (R11372, EC 4.6.1.17). Catalysed by cyclic pyranopterin monophosphate synthase: moaC (BLHYD_18000).
Step 3: Precursor Z <=> Molybdopterin. Reaction R09395. No gene is listed for this step.
Step 4: Molybdopterin <=> Adenylated molybdopterin. ATP + Molybdopterin <=> Diphosphate + Adenylated molybdopterin (R09726, EC 2.7.7.75). Catalysed by molybdopterin adenylyltransferase: mog (BLHYD_17980).
Step 5: Adenylated molybdopterin <=> Molybdoenzyme molybdenum cofactor. Adenylated molybdopterin + Molybdate <=> Molybdoenzyme molybdenum cofactor + AMP + H2O (R09735, EC 2.10.1.1). Catalysed by molybdopterin molybdotransferase: BLHYD_17920, moeA (BLHYD_17930).

[Adenine ribonucleotide degradation, AMP => Urate (module M00958, partly present)]
Step 1: AMP <=> IMP. Reaction R00181. No gene is listed for this step.
Step 2: IMP <=> Inosine. IMP + H2O <=> Inosine + Orthophosphate (R01126, EC 3.1.3.5). Catalysed by 5'/3'-nucleotidase: surE (BLHYD_14880).
Step 3: From the substrate of step 1: AMP <=> Adenosine. AMP + H2O <=> Adenosine + Orthophosphate (R00183, EC 3.1.3.5). Catalysed by 5'/3'-nucleotidase: surE.
Step 4: Adenosine <=> Inosine. Adenosine + H2O <=> Inosine + Ammonia (R01560, EC 3.5.4.4). Catalysed by purine-nucleoside/S-methyl-5'-thioadenosine phosphorylase / adenosine deaminase: BLHYD_15280.
Step 5: Inosine <=> Hypoxanthine. Inosine + Orthophosphate <=> Hypoxanthine + alpha-D-Ribose 1-phosphate (R01863, EC 2.4.2.1). Catalysed by purine-nucleoside phosphorylase: deoD_2 (BLHYD_27000); purine-nucleoside/S-methyl-5'-thioadenosine phosphorylase / adenosine deaminase: BLHYD_15280.
Step 6: Hypoxanthine <=> Xanthine. Reaction R01768 or R01769. No gene is listed for this step.
Step 7: Xanthine <=> Urate. Reaction R02103 or R02107. No gene is listed for this step.

[Adenine ribonucleotide biosynthesis, IMP => ADP,ATP (module M00049, partly present)]
Step 1: IMP <=> N6-(1,2-Dicarboxyethyl)-AMP. GTP + IMP + L-Aspartate <=> GDP + Orthophosphate + N6-(1,2-Dicarboxyethyl)-AMP (R01135, EC 6.3.4.4). Catalysed by adenylosuccinate synthase: purA (BLHYD_23850).
Step 2: N6-(1,2-Dicarboxyethyl)-AMP <=> AMP. N6-(1,2-Dicarboxyethyl)-AMP <=> Fumarate + AMP (R01083, EC 4.3.2.2). Catalysed by adenylosuccinate lyase: purB.
Step 3: AMP <=> ADP. ATP + AMP <=> 2 ADP (R00127, EC 2.7.4.3). Catalysed by adenylate kinase: adk (BLHYD_26070).
Step 4: ADP <=> ATP. Reaction R00331. No gene is listed for this step.

[Pyrimidine ribonucleotide biosynthesis, UMP => UDP/UTP,CDP/CTP (module M00052, partly present)]
Step 1: UMP <=> UDP. ATP + UMP <=> ADP + UDP (R00158, EC 2.7.4.22). Catalysed by uridylate kinase: pyrH (BLHYD_23660).
Step 2: UDP <=> UTP. Reaction R00156. No gene is listed for this step.
Step 3: UTP <=> CTP. ATP + UTP + Ammonia <=> ADP + Orthophosphate + CTP (R00571, EC 6.3.4.2). Catalysed by CTP synthase: pyrG_1 (BLHYD_13160), pyrG_2 (BLHYD_18900). Alternatively: ATP + UTP + L-Glutamine + H2O <=> ADP + Orthophosphate + CTP + L-Glutamate (R00573, EC 6.3.4.2). Catalysed by CTP synthase: pyrG_1, pyrG_2.
Step 4: CTP <=> CDP. Reaction R00570. No gene is listed for this step.

[Pantothenate biosynthesis, valine/L-aspartate => pantothenate (module M00119, partly present)]
Step 1: L-Valine <=> 3-Methyl-2-oxobutanoic acid. Reaction R01214 (ilvE_1, ilvE_2), as in step 5 of module M00019.
Step 2: 3-Methyl-2-oxobutanoic acid <=> 2-Dehydropantoate. 5,10-Methylenetetrahydrofolate + 3-Methyl-2-oxobutanoic acid + H2O <=> Tetrahydrofolate + 2-Dehydropantoate (R01226, EC 2.1.2.11). Catalysed by 3-methyl-2-oxobutanoate hydroxymethyltransferase: panB_1 (BLHYD_09300), panB_2 (BLHYD_28910).
Step 3: 2-Dehydropantoate <=> (R)-Pantoate. (R)-Pantoate + NADP+ <=> 2-Dehydropantoate + NADPH + H+ (R02472, EC 1.1.1.169). Catalysed by 2-dehydropantoate 2-reductase: panE_1 (BLHYD_26690), panE_2 (BLHYD_28890).
Step 4: New starting compound: L-Aspartate <=> beta-Alanine. Reaction R00489. No gene is listed for this step.
Step 5: (R)-Pantoate + beta-Alanine <=> Pantothenate. Reaction R02473. No gene is listed for this step.

[Isoleucine biosynthesis, pyruvate => 2-oxobutanoate (module M00535, partly present)]
Step 1: Pyruvate <=> (R)-2-Methylmalate. Reaction R07399. No gene is listed for this step.
Step 2: (R)-2-Methylmalate <=> 2-Methylmaleate. (R)-2-Methylmalate <=> 2-Methylmaleate + H2O (R03896, EC 4.2.1.35). Catalysed by 3-isopropylmalate/(R)-2-methylmalate dehydratase large subunit: dmdA; 3-isopropylmalate/(R)-2-methylmalate dehydratase small subunit: dmdB.
Step 3: 2-Methylmaleate <=> D-erythro-3-Methylmalate. 2-Methylmaleate + H2O <=> D-erythro-3-Methylmalate (R03898, EC 4.2.1.35). Catalysed by 3-isopropylmalate/(R)-2-methylmalate dehydratase large subunit: dmdA; 3-isopropylmalate/(R)-2-methylmalate dehydratase small subunit: dmdB.
Step 4: D-erythro-3-Methylmalate <=> 2-Oxobutanoate. 2-Oxobutanoate + CO2 + NADH + H+ <=> D-erythro-3-Methylmalate + NAD+ (R00994, EC 1.1.1.85). Catalysed by 3-isopropylmalate dehydrogenase: leuB.

[Cysteine biosynthesis, methionine => cysteine (module M00609, partly present)]
Step 1: L-Methionine <=> S-Adenosyl-L-methionine. Orthophosphate + Diphosphate + S-Adenosyl-L-methionine <=> ATP + L-Methionine + H2O (R00177, EC 2.5.1.6). Catalysed by S-adenosylmethionine synthetase: metK (BLHYD_00130).
Step 2: S-Adenosyl-L-methionine <=> S-Adenosyl-L-homocysteine. Reaction R10404. No gene is listed for this step.
Step 3: S-Adenosyl-L-homocysteine <=> S-Ribosyl-L-homocysteine. S-Adenosyl-L-homocysteine + H2O <=> S-Ribosyl-L-homocysteine + Adenine (R00194, EC 3.2.2.9). Catalysed by adenosylhomocysteine nucleosidase: mtnN_1 (BLHYD_03120), mtnN_2 (BLHYD_18490).
Step 4: S-Ribosyl-L-homocysteine <=> L-Homocysteine. S-Ribosyl-L-homocysteine <=> (S)-4,5-Dihydroxypentane-2,3-dione + L-Homocysteine (R01291, EC 4.4.1.21). Catalysed by S-ribosylhomocysteine lyase: luxS (BLHYD_19090).
Step 5: L-Homocysteine <=> L-Cystathionine. Reaction R10305. No gene is listed for this step.
Step 6: L-Cystathionine <=> L-Cysteine. Reaction R01001. No gene is listed for this step.

[Serine biosynthesis, glycerate-3P => serine (module M00020, partly present)]
Step 1: 3-Phospho-D-glycerate <=> 3-Phosphonooxypyruvate. 3-Phospho-D-glycerate + NAD+ <=> 3-Phosphonooxypyruvate + NADH + H+ (R01513, EC 1.1.1.95). Catalysed by D-3-phosphoglycerate dehydrogenase / 2-oxoglutarate reductase: BLHYD_09800, BLHYD_11530, serA (BLHYD_18720), ghrB_3 (BLHYD_32670), BLHYD_34290.
Step 2: 3-Phosphonooxypyruvate <=> O-Phospho-L-serine. O-Phospho-L-serine + 2-Oxoglutarate <=> 3-Phosphonooxypyruvate + L-Glutamate (R04173, EC 2.6.1.52). Catalysed by phosphoserine aminotransferase: serC (BLHYD_18730).
Step 3: O-Phospho-L-serine <=> L-Serine. Reaction R00582. No gene is listed for this step.

[Polyamine biosynthesis, arginine => agmatine => putrescine => spermidine (module M00133, partly present)]
Step 1: L-Arginine <=> Agmatine. L-Arginine <=> Agmatine + CO2 (R00566, EC 4.1.1.19). Catalysed by arginine decarboxylase: speA (BLHYD_00160).
Step 2: Agmatine <=> Putrescine. Agmatine + H2O <=> Putrescine + Urea (R01157, EC 3.5.3.11). Catalysed by agmatinase: gbh (BLHYD_10230).
Step 3: New starting compound: S-Adenosyl-L-methionine <=> S-Adenosylmethioninamine. Reaction R00178. No gene is listed for this step.
Step 4: S-Adenosylmethioninamine + Putrescine <=> Spermidine. Reaction R01920. No gene is listed for this step.

[CMP-KDO biosynthesis, ribulose-5P => CMP-KDO (module M00063, partly present)]
Step 1: D-Ribulose 5-phosphate <=> D-Arabinose 5-phosphate. Reaction R01530. No gene is listed for this step.
Step 2: D-Arabinose 5-phosphate <=> 3-Deoxy-D-manno-octulosonate 8-phosphate. Reaction R03254. No gene is listed for this step.
Step 3: 3-Deoxy-D-manno-octulosonate 8-phosphate <=> 3-Deoxy-D-manno-octulosonate. 3-Deoxy-D-manno-octulosonate 8-phosphate + H2O <=> 3-Deoxy-D-manno-octulosonate + Orthophosphate (R03350, EC 3.1.3.45). Catalysed by 3-deoxy-D-manno-octulosonate 8-phosphate phosphatase (KDO 8-P phosphatase): BLHYD_01560.
Step 4: 3-Deoxy-D-manno-octulosonate <=> CMP-3-deoxy-D-manno-octulosonate. CTP + 3-Deoxy-D-manno-octulosonate <=> Diphosphate + CMP-3-deoxy-D-manno-octulosonate (R03351, EC 2.7.7.38). Catalysed by 3-deoxy-manno-octulosonate cytidylyltransferase (CMP-KDO synthetase): kpsU (BLHYD_01540).

[Guanine ribonucleotide degradation, GMP => Urate (module M00959, partly present)]
Step 1: GMP <=> Guanosine. GMP + H2O <=> Guanosine + Orthophosphate (R01227, EC 3.1.3.5). Catalysed by 5'/3'-nucleotidase: surE.
Step 2: Guanosine <=> Guanine. Guanosine + Orthophosphate <=> Guanine + alpha-D-Ribose 1-phosphate (R02147, EC 2.4.2.1). Catalysed by purine-nucleoside phosphorylase: deoD_2; purine-nucleoside/S-methyl-5'-thioadenosine phosphorylase / adenosine deaminase: BLHYD_15280.
Step 3: Guanine <=> Xanthine. Reaction R01676. No gene is listed for this step.
Step 4: Xanthine <=> Urate. Reaction R02103 or R02107. No gene is listed for this step.

[Further reactions]
4-Hydroxy-2-oxopentanoate <=> Pyruvate + Acetaldehyde. Acetaldehyde + Pyruvate <=> 4-Hydroxy-2-oxopentanoate (R00750, EC 4.1.3.39). Catalysed by 4-hydroxy 2-oxovalerate aldolase: mhpE (BLHYD_01550).
Acetaldehyde <=> Acetyl-CoA. Acetaldehyde + CoA + NAD+ <=> Acetyl-CoA + NADH + H+ (R00228, EC 1.2.1.10). Catalysed by acetaldehyde dehydrogenase / alcohol dehydrogenase: adhE_1 (BLHYD_03360).
2-Oxoglutarate <=> L-Glutamate. L-Glutamate + NADP+ + H2O <=> 2-Oxoglutarate + Ammonia + NADPH + H+ (R00248, EC 1.4.1.13, 1.4.1.4). Catalysed by glutamate dehydrogenase (NADP+): gdh_2 (BLHYD_34380); glutamate synthase (NADPH) small chain: gltB_1 (BLHYD_23570).
D-Erythrose 4-phosphate + Glycerone phosphate <=> Sedoheptulose 1,7-bisphosphate. Sedoheptulose 1,7-bisphosphate <=> Glycerone phosphate + D-Erythrose 4-phosphate (R01829, EC 4.1.2.13). Catalysed by fructose-bisphosphate aldolase, class I: fda; fructose-bisphosphate aldolase, class II: fba_1, fba_2, cbbA, ydjI; fructose-bisphosphate aldolase, class I: lsrF.
5'-Methylthioadenosine <=> 5-Methylthio-D-ribose. 5'-Methylthioadenosine + H2O <=> Adenine + 5-Methylthio-D-ribose (R01401, EC 3.2.2.9). Catalysed by adenosylhomocysteine nucleosidase: mtnN_1, mtnN_2.
5'-Methylthioadenosine <=> S-Methyl-5-thio-D-ribose 1-phosphate. 5'-Methylthioadenosine + Orthophosphate <=> Adenine + S-Methyl-5-thio-D-ribose 1-phosphate (R01402, EC 2.4.2.28). Catalysed by purine-nucleoside/S-methyl-5'-thioadenosine phosphorylase / adenosine deaminase: BLHYD_15280.
2-Hydroxy-3-keto-5-methylthiopentenyl-1-phosphate <=> 1,2-Dihydroxy-5-(methylthio)pent-1-en-3-one. 2-Hydroxy-3-keto-5-methylthiopentenyl-1-phosphate + H2O <=> 1,2-Dihydroxy-5-(methylthio)pent-1-en-3-one + Orthophosphate (R07394, EC 3.1.3.87). Catalysed by 2-hydroxy-3-keto-5-methylthiopentenyl-1-phosphate phosphatase: mtnX (BLHYD_02910).
4-Methylthio-2-oxobutanoic acid <=> L-Methionine. 4-Methylthio-2-oxobutanoic acid + L-Glutamate <=> L-Methionine + 2-Oxoglutarate (R07396, EC 2.6.1.57). Catalysed by aromatic-amino-acid transaminase: hisC_2.
(R)-5-Phosphomevalonate <=> trans-Anhydromevalonate 5-phosphate. (R)-5-Phosphomevalonate <=> trans-Anhydromevalonate 5-phosphate + H2O (R12894, EC 4.2.1.182). Catalysed by phosphomecalonate degydratase small subunit: BLHYD_07890.
L-Lysine <=> D-Lysine (R00460, EC 5.1.1.10). Catalysed by amino-acid racemase: ygeA (BLHYD_02490).
L-2-Aminoadipate <=> 2-Oxoadipate. L-2-Aminoadipate + 2-Oxoglutarate <=> 2-Oxoadipate + L-Glutamate (R01939, EC 2.6.1.39). Catalysed by 2-aminoadipate transaminase: lysN_1 (BLHYD_03770), lysN_2 (BLHYD_09290), lysN_3 (BLHYD_13370), lysN_4 (BLHYD_23730), lysN_5 (BLHYD_28390), lysN_6 (BLHYD_28740).
Hydroxypyruvate <=> D-Glycerate. D-Glycerate + NAD+ <=> Hydroxypyruvate + NADH + H+ (R01388, EC 1.1.1.29, 1.1.1.81). Catalysed by glycerate dehydrogenase: hpr_3 (BLHYD_08780), hpr_4 (BLHYD_26860), hpr_5 (BLHYD_31370), hpr_6 (BLHYD_33670); glyoxylate/hydroxypyruvate/2-ketogluconate reductase: ghrB_1 (BLHYD_11390).
D-Glycerate <=> 2-Phospho-D-glycerate. D-Glycerate + ATP <=> 2-Phospho-D-glycerate + ADP (R08572, EC 2.7.1.165). Catalysed by glycerate 2-kinase: garK (BLHYD_02310); glycerate 2-kinase: BLHYD_03580.
L-Glutamate <=> L-Glutamyl-tRNA(Glu). tRNA(Glu) + L-Glutamate + ATP <=> L-Glutamyl-tRNA(Glu) + Diphosphate + AMP (R05578, EC 6.1.1.17). Catalysed by glutamyl-tRNA synthetase: gltX (BLHYD_20830).
2-Phosphoglycolate <=> Glycolate. 2-Phosphoglycolate + H2O <=> Glycolate + Orthophosphate (R01334, EC 3.1.3.18). Catalysed by phosphoglycolate phosphatase: gph_1 (BLHYD_10950), gph_2 (BLHYD_11640), BLHYD_24260.
Glyoxylate + L-Glutamate <=> 2-Oxoglutarate + Glycine. Glycine + 2-Oxoglutarate <=> Glyoxylate + L-Glutamate (R00372, EC 2.6.1.-). Catalysed by 2-aminoadipate transaminase: lysN_1, lysN_2, lysN_3, lysN_4, lysN_5, lysN_6.
Glyoxylate <=> Glycine. L-Alanine + Glyoxylate <=> Pyruvate + Glycine (R00369, EC 2.6.1.-). Catalysed by 2-aminoadipate transaminase: lysN_1, lysN_2, lysN_3, lysN_4, lysN_5, lysN_6.
Hydroxypyruvate <=> D-Glycerate. D-Glycerate + NADP+ <=> Hydroxypyruvate + NADPH + H+ (R01392, EC 1.1.1.79, 1.1.1.81). Catalysed by glyoxylate/hydroxypyruvate/2-ketogluconate reductase: ghrB_1.
Uridine <=> alpha-D-Ribose 1-phosphate. Uridine + Orthophosphate <=> Uracil + alpha-D-Ribose 1-phosphate (R01876, EC 2.4.2.3). Catalysed by uridine phosphorylase: udp (BLHYD_08260).
D-Ribulose 1-phosphate <=> Glycerone phosphate. D-Ribulose 1-phosphate <=> Glycerone phosphate + Glycolaldehyde (R12696, EC 4.1.2.17). Catalysed by L-fuculose-phosphate aldolase: drdA_2 (BLHYD_34280).
5-Amino-6-(5'-phospho-D-ribitylamino)uracil <=> 5-Amino-6-(1-D-ribitylamino)uracil. 5-Amino-6-(5'-phospho-D-ribitylamino)uracil + H2O <=> 5-Amino-6-(1-D-ribitylamino)uracil + Orthophosphate (R07280, EC 3.1.3.104). Catalysed by FMN hydrolase / 5-amino-6-(5-phospho-D-ribitylamino)uracil phosphatase: ybjI (BLHYD_28350).
Riboflavin <=> FMN. ATP + Riboflavin <=> ADP + FMN (R00549, EC 2.7.1.26). Catalysed by riboflavin kinase / FMN adenylyltransferase: ribF (BLHYD_13590).
FMN <=> FAD. ATP + FMN <=> Diphosphate + FAD (R00161, EC 2.7.7.2). Catalysed by riboflavin kinase / FMN adenylyltransferase: ribF.
UDP-glucose <=> UDP-glucuronate. UDP-glucose + H2O + 2 NAD+ <=> UDP-glucuronate + 2 NADH + 2 H+ (R00286, EC 1.1.1.22). Catalysed by UDPglucose 6-dehydrogenase: ugd_1 (BLHYD_12190), ugd_2 (BLHYD_12290).
Xylitol <=> D-Xylulose. Xylitol + NAD+ <=> D-Xylulose + NADH + H+ (R01896, EC 1.1.1.14). Catalysed by L-iditol 2-dehydrogenase: gatD_1 (BLHYD_04720), yjmD_1 (BLHYD_27490), ydjJ_2 (BLHYD_32630), gutB_2 (BLHYD_34270).
D-Xylulose <=> D-Xylulose 5-phosphate. ATP + D-Xylulose <=> ADP + D-Xylulose 5-phosphate (R01639, EC 2.7.1.17). Catalysed by xylulokinase: xylB_1 (BLHYD_02880), xylB_2 (BLHYD_04730), xylB_3 (BLHYD_09830), xylB_4 (BLHYD_11420), xylB_6 (BLHYD_29420), lyx (BLHYD_29930), xylB_7 (BLHYD_31380), xylB_10 (BLHYD_32660), xylB_11 (BLHYD_33630).
Phenylacetic acid <=> Phenylacetyl-CoA. ATP + Phenylacetic acid + CoA <=> AMP + Diphosphate + Phenylacetyl-CoA (R02539, EC 6.2.1.30). Catalysed by phenylacetate-CoA ligase: paaK (BLHYD_07350).
Nicotinate D-ribonucleotide <=> Deamino-NAD+. ATP + Nicotinate D-ribonucleotide <=> Diphosphate + Deamino-NAD+ (R03005, EC 2.7.7.18). Catalysed by nicotinate-nucleotide adenylyltransferase: nadD_1 (BLHYD_16480).
Deamino-NAD+ <=> NAD+. ATP + Deamino-NAD+ + L-Glutamine + H2O <=> AMP + Diphosphate + NAD+ + L-Glutamate (R00257, EC 6.3.5.1). Catalysed by NAD+ synthase (glutamine-hydrolysing): nadE (BLHYD_26730).
Oxaloacetate + Propanoyl-CoA <=> 2-Methylcitrate. 2-Methylcitrate + CoA <=> Propanoyl-CoA + Oxaloacetate + H2O (R00931, EC 2.3.3.5). Catalysed by 2-methylcitrate synthase: citA, prpC1.
L-Leucine <=> 4-Methyl-2-oxopentanoate. L-Leucine + 2-Oxoglutarate <=> 4-Methyl-2-oxopentanoate + L-Glutamate (R01090, EC 2.6.1.42). Catalysed by branched-chain amino acid aminotransferase: ilvE_1, ilvE_2.
Oxaloacetate <=> L-Aspartate. L-Aspartate + 2-Oxoglutarate <=> Oxaloacetate + L-Glutamate (R00355, EC 2.6.1.1). Catalysed by aspartate aminotransferase: dapX, BLHYD_10140, BLHYD_26900; aspartate aminotransferase: aspC_1.
Pyruvate <=> L-Alanine. L-Alanine + 2-Oxoglutarate <=> Pyruvate + L-Glutamate (R00258, EC 2.6.1.2). Catalysed by alanine-synthesizing transaminase: alaA (BLHYD_12950).
CO2 <=> Formylmethanofuran. Formylmethanofuran + 2 Oxidized ferredoxin + H2O <=> Methanofuran + 2 Reduced ferredoxin + CO2 + 2 H+ (R03015, EC 1.2.7.12). Catalysed by formylmethanofuran dehydrogenase subunit E: BLHYD_18170.
N-Acetyl-L-citrulline <=> L-Citrulline. N-Acetyl-L-citrulline + H2O <=> Acetate + L-Citrulline (R09107, EC 3.5.1.16). Catalysed by acetylornithine deacetylase: argE.
Anthraniloyl-CoA <=> 2-Methylquinolin-4-ol. Anthraniloyl-CoA + 2 Malonyl-CoA <=> 2-Methylquinolin-4-ol + 3 CO2 + 3 CoA (R12049, EC 2.3.1.-). Catalysed by acyl carrier protein: acpP_1 (BLHYD_14980), acpP_2 (BLHYD_20930).
Indoleglycerol phosphate <=> Indole. Indoleglycerol phosphate <=> Indole + D-Glyceraldehyde 3-phosphate (R02340, EC 4.2.1.20). Catalysed by tryptophan synthase alpha chain: trpA; tryptophan synthase beta chain: trpB.
Nitrogen <=> Ammonia. 16 ATP + Nitrogen + 8 Reduced ferredoxin + 8 H+ + 16 H2O <=> 16 Orthophosphate + 16 ADP + 8 Oxidized ferredoxin + 2 Ammonia + Hydrogen (R05185, EC 1.18.6.1). Catalysed by nitrogenase iron protein NifH: nifH1 (BLHYD_02530).
L-2-Amino-6-oxoheptanedioate <=> meso-2,6-Diaminoheptanedioate. meso-2,6-Diaminoheptanedioate + NADP+ + H2O <=> L-2-Amino-6-oxoheptanedioate + Ammonia + NADPH + H+ (R02755, EC 1.4.1.16). Catalysed by diaminopimelate dehydrogenase: ddh (BLHYD_27020).
Acetyl-CoA <=> 5-Methyl-5,6,7,8-tetrahydromethanopterin. Acetyl-CoA + 5,6,7,8-Tetrahydromethanopterin <=> CoA + 5-Methyl-5,6,7,8-tetrahydromethanopterin + CO (R09096). Catalysed by acetyl-CoA decarbonylase/synthase, CODH/ACS complex subunit delta: acsD; acetyl-CoA decarbonylase/synthase, CODH/ACS complex subunit gamma: acsC.
2-Oxo-3-hydroxy-4-phosphobutanoate <=> O-Phospho-4-hydroxy-L-threonine. O-Phospho-4-hydroxy-L-threonine + 2-Oxoglutarate <=> 2-Oxo-3-hydroxy-4-phosphobutanoate + L-Glutamate (R05085, EC 2.6.1.52). Catalysed by phosphoserine aminotransferase: serC.
2-trans,6-trans-Farnesal <=> Farnesoic acid. 2-trans,6-trans-Farnesal + NAD+ + H2O <=> Farnesoic acid + NADH + H+ (R08146, EC 1.2.1.3). Catalysed by aldehyde dehydrogenase (NAD+): aldH1 (BLHYD_10980).
Dethiobiotin <=> Biotin. Dethiobiotin + Sulfur donor + 2 S-Adenosyl-L-methionine + 2 e- + 2 H+ <=> Biotin + 2 L-Methionine + 2 5'-Deoxyadenosine (R01078, EC 2.8.1.6). Catalysed by biotin synthase: BLHYD_02520.
Starch <=> Maltodextrin. Starch + n H2O <=> (n+1) Maltodextrin (R11261, EC 3.2.1.68). Catalysed by isoamylase: glgX (BLHYD_13800).
L-Threonine <=> 2-Oxobutanoate. L-Threonine <=> 2-Oxobutanoate + Ammonia (R00996, EC 4.3.1.19). Catalysed by threonine dehydratase: tdcB (BLHYD_15020).
dUTP <=> dUMP. dUTP + H2O <=> dUMP + Diphosphate (R02100, EC 3.6.1.23). Catalysed by dUTP diphosphatase: dut (BLHYD_13640).
dUMP <=> dTMP. dUMP + 5,10-Methylenetetrahydrofolate <=> Dihydrofolate + dTMP (R02101, EC 2.1.1.45). Catalysed by thymidylate synthase: thyA1 (BLHYD_12840).
Eriodictyol <=> 3-Hydroxyphloretin. Eriodictyol + NADH + H+ <=> 3-Hydroxyphloretin + NAD+ (R13072). Catalysed by flavanone/flavanol-cleaving reductase: BLHYD_09790.
Naringenin <=> Phloretin. Naringenin + NADH + H+ <=> Phloretin + NAD+ (R13073). Catalysed by flavanone/flavanol-cleaving reductase: BLHYD_09790.
Ammonia <=> L-Glutamine. ATP + L-Glutamate + Ammonia <=> ADP + Orthophosphate + L-Glutamine (R00253, EC 6.3.1.2). Catalysed by glutamine synthetase: glnA_1 (BLHYD_18920), glnA_2 (BLHYD_18930), glnA_3 (BLHYD_25950).
O-Phospho-L-homoserine <=> L-Threonine. O-Phospho-L-homoserine + H2O <=> L-Threonine + Orthophosphate (R01466, EC 4.2.3.1). Catalysed by threonine synthase: thrC (BLHYD_21540).
L-Ribulose 5-phosphate <=> D-Xylulose 5-phosphate (R05850, EC 5.1.3.4). Catalysed by L-ribulose-5-phosphate 4-epimerase: drdA_1 (BLHYD_09770), ulaF (BLHYD_31650).
L-Serine <=> Pyruvate. L-Serine <=> Pyruvate + Ammonia (R00220, EC 4.3.1.17, 4.3.1.19). Catalysed by L-serine dehydratase: sdhB (BLHYD_01440), sdhA (BLHYD_01450); threonine dehydratase: tdcB.
3-Aminopropanal <=> beta-Alanine. 3-Aminopropanal + NAD+ + H2O <=> beta-Alanine + NADH + H+ (R00904, EC 1.2.1.3). Catalysed by aldehyde dehydrogenase (NAD+): aldH1.
Glycerone <=> Glycerone phosphate. ATP + Glycerone <=> ADP + Glycerone phosphate (R01011, EC 2.7.1.29). Catalysed by triose/dihydroxyacetone kinase / FAD-AMP lyase (cyclizing): BLHYD_11410.
N4-Acetylaminobutanal <=> 4-Acetamidobutanoate. N4-Acetylaminobutanal + NAD+ + H2O <=> 4-Acetamidobutanoate + NADH + H+ (R05050, EC 1.2.1.3). Catalysed by aldehyde dehydrogenase (NAD+): aldH1.
Sulfite <=> Hydrogen sulfide. Hydrogen sulfide + 3 NADP+ + 3 H2O <=> Sulfite + 3 NADPH + 3 H+ (R00858, EC 1.8.1.2). Catalysed by anaerobic sulfite reductase subunit C: asrC (BLHYD_05050); anaerobic sulfite reductase subunit A: asrA (BLHYD_05070); anaerobic sulfite reductase subunit B: asrB (BLHYD_05060).
1-Acyl-sn-glycerol 3-phosphate <=> Phosphatidate. Phosphatidate + CoA <=> 1-Acyl-sn-glycerol 3-phosphate + Acyl-CoA (R02241, EC 2.3.1.51). Catalysed by 1-acyl-sn-glycerol-3-phosphate acyltransferase: BLHYD_00270, BLHYD_33950.
2,5-Dioxopentanoate <=> 2-Oxoglutarate. 2,5-Dioxopentanoate + NADP+ + H2O <=> 2-Oxoglutarate + NADPH + H+ (R00264, EC 1.2.1.3). Catalysed by aldehyde dehydrogenase (NAD+): aldH1.
(S)-1-Pyrroline-5-carboxylate <=> L-Proline. L-Proline + NAD+ <=> (S)-1-Pyrroline-5-carboxylate + NADH + H+ (R01248, EC 1.5.1.2). Catalysed by pyrroline-5-carboxylate reductase: proC.
dTDP-4-oxo-6-deoxy-D-glucose <=> dTDP-4-amino-4,6-dideoxy-D-galactose. dTDP-4-amino-4,6-dideoxy-D-galactose + 2-Oxoglutarate <=> dTDP-4-oxo-6-deoxy-D-glucose + L-Glutamate (R04438, EC 2.6.1.59). Catalysed by dTDP-4-amino-4,6-dideoxygalactose transaminase: wecE (BLHYD_28500).
Prephenate <=> L-Arogenate. Oxaloacetate + L-Arogenate <=> L-Aspartate + Prephenate (R01731, EC 2.6.1.57). Catalysed by aromatic-amino-acid transaminase: hisC_2.
alpha-D-Glucose 6-phosphate <=> D-Glucose 1-phosphate. D-Glucose 1-phosphate <=> alpha-D-Glucose 6-phosphate (R00959, EC 5.4.2.2). Catalysed by phosphoglucomutase: pgcA.
Phosphatidate <=> CDP-diacylglycerol. CTP + Phosphatidate <=> Diphosphate + CDP-diacylglycerol (R01799, EC 2.7.7.41). Catalysed by phosphatidate cytidylyltransferase: BLHYD_23630.
L-Ornithine <=> D-Ornithine (R00672, EC 5.1.1.10). Catalysed by amino-acid racemase: ygeA.
L-Arogenate <=> L-Phenylalanine. L-Arogenate <=> L-Phenylalanine + H2O + CO2 (R00691, EC 4.2.1.51). Catalysed by chorismate mutase / prephenate dehydratase: pheA.
CO <=> Acetyl-CoA. Acetyl-CoA + Tetrahydrosarcinapterin <=> CoA + 5-Methyl-H4SPT + CO (R10219). Catalysed by acetyl-CoA decarbonylase/synthase, CODH/ACS complex subunit delta: acsD; acetyl-CoA decarbonylase/synthase, CODH/ACS complex subunit gamma: acsC.
UDP-alpha-D-galactose <=> UDP-alpha-D-galactofuranose (R00505, EC 5.4.99.9). Catalysed by UDP-galactopyranose mutase: glf (BLHYD_13890).
Ubiquinone + NADH + H+ => Ubiquinol + NAD+. Ubiquinone + NADH + H+ + 4 H+ <=> Ubiquinol + NAD+ + 4 H+ (R11945, EC 7.1.1.2). Catalysed by NADH-quinone oxidoreductase subunit E: hndA_2 (BLHYD_15580), hndA_3 (BLHYD_15760); NADH-quinone oxidoreductase subunit F: rsxC_2 (BLHYD_15590), hndC (BLHYD_15770); NADH-quinone oxidoreductase subunit G: hndD_2 (BLHYD_15600), hndD_3 (BLHYD_17880); bidirectional [NiFe] hydrogenase diaphorase subunit: BLHYD_15920.
D-Ribose 5-phosphate <=> 5-Phospho-alpha-D-ribose 1-diphosphate. ATP + D-Ribose 5-phosphate <=> AMP + 5-Phospho-alpha-D-ribose 1-diphosphate (R01049, EC 2.7.6.1). Catalysed by ribose-phosphate pyrophosphokinase: prs_1 (BLHYD_15290), prs_2 (BLHYD_30740).
ADP + Orthophosphate <=> ATP + H2O. ATP + H2O <=> ADP + Orthophosphate (R00086, EC 3.6.1.15). Catalysed by nucleoside-triphosphatase: BLHYD_18510.
2-Oxoadipate <=> Glutaryl-CoA. 2-Oxoadipate + CoA + NAD+ <=> Glutaryl-CoA + CO2 + NADH + H+ (R01933, EC 1.2.1.-). Catalysed by dihydrolipoyl dehydrogenase: lpd, pdhD.
Malonyl-[acyl-carrier protein] + Hexadecanoyl-[acp] <=> 3-Oxostearoyl-[acp]. Hexadecanoyl-[acp] + Malonyl-[acyl-carrier protein] <=> 3-Oxostearoyl-[acp] + Acyl-carrier protein + CO2 (R07762, EC 2.3.1.179). Catalysed by 3-oxoacyl-[acyl-carrier-protein] synthase II: fabF.
3-Oxostearoyl-[acp] <=> (3R)-3-Hydroxyoctadecanoyl-[acyl-carrier protein]. 3-Oxostearoyl-[acp] + NADPH + H+ <=> (3R)-3-Hydroxyoctadecanoyl-[acyl-carrier protein] + NADP+ (R07763, EC 1.1.1.100). Catalysed by 3-oxoacyl-[acyl-carrier protein] reductase: fabG.
(3R)-3-Hydroxyoctadecanoyl-[acyl-carrier protein] <=> (2E)-Octadecenoyl-[acp]. (3R)-3-Hydroxyoctadecanoyl-[acyl-carrier protein] <=> (2E)-Octadecenoyl-[acp] + H2O (R07764, EC 2.3.1.-, 4.2.1.-). Catalysed by 3-hydroxyacyl-[acyl-carrier-protein] dehydratase: fabZ.
Octanoic acid <=> [Lipoyl-carrier protein E2]-N6-octanoyl-L-lysine. ATP + Octanoic acid + Lipoyl-carrier protein E2 <=> [Lipoyl-carrier protein E2]-N6-octanoyl-L-lysine + AMP + Diphosphate (R12429, EC 6.3.1.20). Catalysed by lipoate---protein ligase: lplA (BLHYD_06990), lplJ (BLHYD_18080).
Retinol <=> Retinal. Retinol + NAD+ <=> Retinal + NADH + H+ (R02124, EC 1.1.1.1). Catalysed by alcohol dehydrogenase: mdh_1 (BLHYD_07140), mdh_2 (BLHYD_07770), gbsB (BLHYD_07920).
CoA <=> Acyl-carrier protein. CoA + Apo-[acyl-carrier protein] <=> Adenosine 3',5'-bisphosphate + Acyl-carrier protein (R01625, EC 2.7.8.-). Catalysed by 4'-phosphopantetheinyl transferase: sfp (BLHYD_20810).
Acetoacetyl-CoA <=> Acetoacetate. Succinyl-CoA + Acetoacetate <=> Succinate + Acetoacetyl-CoA (R00410, EC 2.8.3.5). Catalysed by 3-oxoacid CoA-transferase subunit A: atoD (BLHYD_28720); 3-oxoacid CoA-transferase subunit B: ctfB (BLHYD_28710).
Crotonoyl-CoA <=> Butanoyl-CoA. Butanoyl-CoA + NAD+ <=> Crotonoyl-CoA + NADH + H+ (R01171, EC 1.3.1.44). Catalysed by enoyl-[acyl-carrier protein] reductase / trans-2-enoyl-CoA reductase (NAD+): fabV.
3-Oxopropanoate <=> beta-Alanine. beta-Alanine + 2-Oxoglutarate <=> 3-Oxopropanoate + L-Glutamate (R00908, EC 2.6.1.55). Catalysed by taurine---2-oxoglutarate transaminase: spuC (BLHYD_32510).
Propanoyl-CoA <=> Propanoyl phosphate. Propanoyl-CoA + Orthophosphate <=> Propanoyl phosphate + CoA (R00921, EC 2.3.1.8). Catalysed by phosphate acetyltransferase: pta_3.
L-Glutamate <=> L-Glutamine. L-Glutamine + H2O <=> L-Glutamate + Ammonia (R00256, EC 6.3.5.5). Catalysed by carbamoyl-phosphate synthase large subunit: carB_1, carB_2; carbamoyl-phosphate synthase small subunit: carA.
L-Glutamate <=> D-Glutamate (R00260, EC 5.1.1.3). Catalysed by glutamate racemase: racE (BLHYD_33860).
2-Oxoglutarate <=> L-Glutamate. 2 L-Glutamate + NADP+ <=> L-Glutamine + 2-Oxoglutarate + NADPH + H+ (R00114, EC 1.4.1.13). Catalysed by glutamate synthase (NADPH) small chain: gltB_1.
2-Hydroxy-3-oxopropanoate <=> 2-Dehydro-3-deoxy-D-glucarate. 2-Hydroxy-3-oxopropanoate + Pyruvate <=> 2-Dehydro-3-deoxy-D-glucarate (R03277, EC 4.1.2.20). Catalysed by 2-dehydro-3-deoxyglucarate aldolase: hpcH_2 (BLHYD_33640).
Glyoxylate <=> Glycolate. Glycolate + NADP+ <=> Glyoxylate + NADPH + H+ (R00465, EC 1.1.1.79). Catalysed by glyoxylate/hydroxypyruvate/2-ketogluconate reductase: ghrB_1.
(4R)-4-Hydroxy-2-oxoglutarate <=> L-erythro-4-Hydroxyglutamate. L-erythro-4-Hydroxyglutamate + 2-Oxoglutarate <=> (4R)-4-Hydroxy-2-oxoglutarate + L-Glutamate (R05052, EC 2.6.1.1). Catalysed by aspartate aminotransferase: dapX, BLHYD_10140, BLHYD_26900; aspartate aminotransferase: aspC_1.
Pyridoxine <=> Pyridoxine phosphate. ATP + Pyridoxine <=> ADP + Pyridoxine phosphate (R01909, EC 2.7.1.35). Catalysed by pyridoxine kinase: pdxY (BLHYD_23980).
Glycine <=> L-Threonine. L-Threonine <=> Glycine + Acetaldehyde (R00751, EC 4.1.2.48). Catalysed by threonine aldolase: ltaE (BLHYD_08460).
Ammonia <=> Hydroxylamine. Ammonia + NAD+ + H2O <=> Hydroxylamine + NADH + H+ (R00143, EC 1.7.99.1). Catalysed by hydroxylamine reductase: hcp (BLHYD_30120).
Ammonia <=> Carbamoyl phosphate. ATP + Ammonia + HCO3- <=> ADP + Carbamoyl phosphate + H2O (R00150, EC 2.7.2.2). Catalysed by carbamate kinase: arcC1 (BLHYD_28030).
L-Aspartate <=> D-Aspartate (R00491, EC 5.1.1.13). Catalysed by aspartate racemase: BLHYD_07680, BLHYD_09940, BLHYD_10210.
Acetate <=> Acetyl-CoA. ATP + Acetate + CoA <=> ADP + Acetyl-CoA + Orthophosphate (R00229, EC 6.2.1.13). Catalysed by acetate---CoA ligase (ADP-forming): fcs1 (BLHYD_07480).
Acetaldehyde <=> Acetate. Acetaldehyde + NAD+ + H2O <=> Acetate + NADH + H+ (R00710, EC 1.2.1.3). Catalysed by aldehyde dehydrogenase (NAD+): aldH1.
Acetaldehyde <=> Phosphonoacetaldehyde. Phosphonoacetaldehyde + H2O <=> Acetaldehyde + Orthophosphate (R00747, EC 3.11.1.1). Catalysed by phosphonoacetaldehyde hydrolase: phnX (BLHYD_27400).
alpha-D-Ribose 1,2-cyclic phosphate 5-phosphate <=> D-Ribose 1,5-bisphosphate. alpha-D-Ribose 1,2-cyclic phosphate 5-phosphate + H2O <=> D-Ribose 1,5-bisphosphate (R10205, EC 3.1.4.55). Catalysed by phosphoribosyl 1,2-cyclic phosphate phosphodiesterase: BLHYD_05730.
(S)-Lactate <=> (R)-Lactate (R01450, EC 5.1.2.1). Catalysed by lactate racemase: larA (BLHYD_03630).
